KBase model GCF_001677275.1: Glutathione metabolism
Organism: Vibrio breoganii
5 reactions and 13 genes.
The model file names no subsystems; reactions are grouped by the subsystem or pathway that their identifiers have in BiGG, VMH, KEGG or MetaCyc, so a group may be only a fragment of its pathway.

- ATP + Glycine + gamma-Glutamylcysteine => ADP + Phosphate + GSH + H+ in the cytosol. gamma-L-Glutamyl-L-cysteine:glycine ligase (ADP-forming) (EC 6.3.2.3), encoded by A6E01_RS11055 and A6E01_RS03555.
- H2O + GSH <=> L-Glutamate + Cys-Gly in the cytosol. glutathione gamma-glutamylaminopeptidase (EC 2.3.2.2, 3.4.19.13), encoded by A6E01_RS12850 and A6E01_RS17795 and A6E01_RS14875.
- ATP + L-Glutamate + L-Cysteine => ADP + Phosphate + H+ + gamma-Glutamylcysteine in the cytosol. L-Glutamate:L-cysteine gamma-ligase (ADP-forming) (EC 6.3.2.2), encoded by A6E01_RS10705.
- H2O + Cys-Gly <=> Glycine + L-Cysteine in the cytosol. L-cysteinylglycine dipeptidase (EC 3.4.11.1, 3.4.11.2, 3.4.11.23), encoded by A6E01_RS09730 or A6E01_RS11320 or A6E01_RS09935 or A6E01_RS01200 or A6E01_RS10295 or (A6E01_RS01200 and A6E01_RS07185).
- NADP + 2 GSH <=> NADPH + H+ + Oxidized glutathione in the cytosol. glutathione:NADP+ oxidoreductase (EC 1.6.4.2, 1.8.1.7), encoded by A6E01_RS00460.